Inositol phosphate metabolism in Cronobacter sakazakii 696
Subsystem of AGORA2 Cronobacter sakazakii 696, a genome-scale metabolic model of Cronobacter sakazakii 696, version 2.01. It holds 7 reactions and 5 genes.

1. 2-Deoxy-5-Keto-D-gluconate kinase, EC 2.7.1.92
   ATP + 2-deoxy-5-keto-D-gluconic acid → ADP + 6-phosphonato-5-dehydro-2-deoxy-D-gluconate(3-) + proton  (cytosol)
   Genes: (BN128_RS02565 or WP_007864993.1) and unknown gene
   MetaNetX MNXR8291

2. 1-Phosphatidyl-1D-Myo-Inositol-3, 4-Bisphosphate 4-Phosphohydrolase, EC 3.1.3.66
   Water + 1-phosphatidyl-1D-myo-inositol 3,4-bisphosphate(5-) → 1-phosphatidyl-1D-myo-inositol 3-phosphate(3-) + hydrogenphosphate  (cytosol)
   Genes: BN128_RS17290
   Rhea 17196; KEGG R07299

3. Myo-Inositol 1-Phosphatase, EC 3.1.3.25
   Water + 1D-myo-inositol 1-phosphate(2-) → myo-inositol + hydrogenphosphate  (cytosol)
   Genes: BN128_RS14710
   Rhea 27673; KEGG R01185; MetaNetX MNXR101570

4. Inositol-3, 4-Bisphosphate 4-Phosphatase, EC 3.1.3.66
   Water + 1D-myo-Inositol 3,4-bisphosphate → 1D-myo-inositol 3-phosphate(2-) + hydrogenphosphate  (cytosol)
   Genes: BN128_RS17290
   MetaNetX MNXR100776

5. Myo-Inositol 3-Phosphatase, EC 3.1.3.25
   Water + 1D-myo-inositol 3-phosphate(2-) → myo-inositol + hydrogenphosphate  (cytosol)
   Genes: BN128_RS14710
   Rhea 30742; KEGG R01187; MetaNetX MNXR101574

6. Myo-Inositol 4-Phosphatase, EC 3.1.3.25
   Water + 1D-myo-inositol 4-phosphate(2-) → myo-inositol + hydrogenphosphate  (cytosol)
   Genes: BN128_RS14710
   Rhea 30738; KEGG R01186; MetaNetX MNXR101579

7. Phosphatidylinositol-3,4,5-trisphosphate 3-phosphohydrolase
   Water + 1-phosphatidyl-1D-myo-inositol 3,4,5-trisphosphate(7-) ⇌ phosphatidylinositol 4,5-bisphosphate + hydrogenphosphate  (cytosol)
   Genes: WP_007868953.1